Path2Models BMID000000141244: Carbon fixation in photosynthetic organisms
Organism: Salmonella enterica subsp. enterica serovar Typhimurium str. 798
20 reactions and 46 genes.
The model assigns no subsystems; reactions are grouped by the KEGG pathway of their KEGG reaction, so a group may be only a fragment of its pathway. Arrows are two-way because the pipeline did not curate directions.

reaction | equation | compartment | EC | gene rule | PMID
D-fructose-1,6-bisphosphate D-glyceraldehyde-3-phosphate-lyase (glycerone-phosphate-forming) | D-fructofuranose 1,6-bisphosphate(4-) ⇌ D-glyceraldehyde 3-phosphate + glycerone phosphate | intracellular | 4.1.2.13 | UMN798_2312 or UMN798_3336 or MetaCyc_GH9O_692_MONOMER or MetaCyc_GH9O_880_MONOMER or MetaCyc_GH9O_3619_MONOMER or MetaCyc_GH9O_3816_MONOMER or MetaCyc_GH9O_4688_MONOMER or MetaCyc_GH9O_4971_MONOMER or MetaCyc_GH9O_5042_MONOMER | -
D-glyceraldehyde-3-phosphate:NAD+ oxidoreductase (phosphorylating) | H(+) + NADH(2-) + 3-phosphonato-D-glyceroyl phosphate(4-) ⇌ D-glyceraldehyde 3-phosphate + NAD(+) + phosphate | intracellular | 1.2.1.12, 1.2.1.13, 1.2.1.59 | UMN798_1345 or MetaCyc_GH9O_3818_MONOMER | -
D-glyceraldehyde-3-phosphate aldose-ketose-isomerase | glycerone phosphate ⇌ D-glyceraldehyde 3-phosphate | intracellular | 5.3.1.1 | UMN798_4424 or MetaCyc_GH9O_5045_MONOMER | -
Sedoheptulose-7-phosphate:D-glyceraldehyde-3-phosphate glycolaldehyde transferase | sedoheptulose 7-phosphate(2-) + D-glyceraldehyde 3-phosphate ⇌ D-xylulose 5-phosphate(2-) + D-ribose 5-phosphate | intracellular | 2.2.1.1 | UMN798_2526 or UMN798_2527 or UMN798_2670 or UMN798_3344 or MetaCyc_GH9O_476_MONOMER or MetaCyc_GH9O_3825_MONOMER | -
D-ribose-5-phosphate aldose-ketose-isomerase | D-ribulose 5-phosphate(2-) ⇌ D-ribose 5-phosphate | intracellular | 5.3.1.20, 5.3.1.6 | UMN798_3329 or MetaCyc_GH9O_3808_MONOMER | -
D-Ribulose-5-phosphate 3-epimerase | D-xylulose 5-phosphate(2-) ⇌ D-ribulose 5-phosphate(2-) | intracellular | 5.1.3.1 | UMN798_3785 or UMN798_4423 or MetaCyc_GH9O_4323_MONOMER | -
ATP:D-ribulose-5-phosphate 1-phosphotransferase | H(+) + D-ribulose 1,5-bisphosphate(4-) + ADP ⇌ D-ribulose 5-phosphate(2-) + ATP | intracellular | 2.7.1.19 | UMN798_3763 | -
D-Fructose 6-phosphate:D-glyceraldehyde-3-phosphate glycolaldehyde transferase | D-xylulose 5-phosphate(2-) + D-erythrose 4-phosphate(2-) ⇌ D-glyceraldehyde 3-phosphate + beta-D-fructofuranose 6-phosphate(2-) | intracellular | 2.2.1.1 | UMN798_2526 or UMN798_2527 or UMN798_2670 or UMN798_3344 or MetaCyc_GH9O_476_MONOMER or MetaCyc_GH9O_3825_MONOMER | -
D-glyceraldehyde-3-phosphate:NADP+ oxidoreductase (phosphorylating) | H(+) + 3-phosphonato-D-glyceroyl phosphate(4-) + NADPH ⇌ NADP(+) + D-glyceraldehyde 3-phosphate + phosphate | intracellular | 1.2.1.13, 1.2.1.59 | UMN798_1345 | -
(S)-Malate:NADP+ oxidoreductase(oxaloacetate-decarboxylating) | CO(2) + pyruvate + NADPH ⇌ NADP(+) + (S)-malate | intracellular | 1.1.1.38, 1.1.1.39, 1.1.1.40, 4.1.1.3 | UMN798_2667 or MetaCyc_GH9O_479_MONOMER or MetaCyc_GH9O_1730_MONOMER or MetaCyc_GH9O_4175_MONOMER | -
(S)-malate:NAD+ oxidoreductase | H(+) + NADH(2-) + oxaloacetate ⇌ NAD(+) + (S)-malate | intracellular | 1.1.1.299, 1.1.1.37, 1.1.1.38 | UMN798_3652 | -
(S)-malate:NAD+ oxidoreductase (decarboxylating) | NAD(+) + (S)-malate ⇌ NADH(2-) + CO(2) + pyruvate | intracellular | 1.1.1.38, 1.1.1.39, 1.1.1.40, 4.1.1.3 | UMN798_1640 or UMN798_2667 or MetaCyc_GH9O_479_MONOMER or MetaCyc_GH9O_1730_MONOMER or MetaCyc_GH9O_4175_MONOMER | -
ATP:oxaloacetate carboxy-lyase (transphosphorylating;phosphoenolpyruvate-forming) | CO(2) + ADP + phosphoenolpyruvate ⇌ ATP + oxaloacetate | intracellular | 4.1.1.49 | UMN798_3802 or UMN798_4465 or MetaCyc_GH9O_4345_MONOMER or MetaCyc_GH9O_5094_MONOMER | -
phosphate:oxaloacetate carboxy-lyase (adding phosphate;phosphoenolpyruvate-forming) | H(+) + oxaloacetate + phosphate ⇌ CO(2) + H2O + phosphoenolpyruvate | intracellular | 4.1.1.31 | UMN798_4465 or UMN798_3802 | -
(S)-malate:NADP+ oxidoreductase | H(+) + oxaloacetate + NADPH ⇌ NADP(+) + (S)-malate | intracellular | 1.1.1.299, 1.1.1.82 | UMN798_3652 or MetaCyc_GH9O_1730_MONOMER or MetaCyc_GH9O_4175_MONOMER | -
L-Aspartate:2-oxoglutarate aminotransferase | oxaloacetate + L-glutamate ⇌ 2-oxoglutarate + L-aspartate(1-) | intracellular | 2.6.1.1 | UMN798_2516 or MetaCyc_GH9O_5222_MONOMER | -
L-Alanine:2-oxoglutarate aminotransferase | pyruvate + L-glutamate ⇌ 2-oxoglutarate + L-alanine zwitterion | intracellular | 2.6.1.2 | UMN798_2516 | -
D-Fructose-1,6-bisphosphate 1-phosphohydrolase | H2O + D-fructofuranose 1,6-bisphosphate(4-) ⇌ beta-D-fructofuranose 6-phosphate(2-) + phosphate | intracellular | 3.1.3.11 | UMN798_4428 or UMN798_4780 or UMN798_1383 or UMN798_3542 or UMN798_4406 or MetaCyc_GH9O_5050_MONOMER or MetaCyc_GH9O_5545_MONOMER | -
Sedoheptulose 1,7-bisphosphate D-glyceraldehyde-3-phosphate-lyase | D-erythrose 4-phosphate(2-) + glycerone phosphate ⇌ sedoheptulose 1,7-bisphosphate(4-) | intracellular | 4.1.2.-, 4.1.2.13 | UMN798_2312 or UMN798_3336 | -
ATP:3-phospho-D-glycerate 1-phosphotransferase | 3-phosphonato-D-glyceroyl phosphate(4-) + ADP ⇌ 3-phospho-D-glycerate + ATP | intracellular | 2.7.2.3 | UMN798_3337 or MetaCyc_GH9O_3817_MONOMER | -

Genes: UMN798_2312, UMN798_3336, MetaCyc_GH9O_692_MONOMER, MetaCyc_GH9O_880_MONOMER, MetaCyc_GH9O_3619_MONOMER, MetaCyc_GH9O_3816_MONOMER, MetaCyc_GH9O_4688_MONOMER, MetaCyc_GH9O_4971_MONOMER, MetaCyc_GH9O_5042_MONOMER, UMN798_1345, MetaCyc_GH9O_3818_MONOMER, UMN798_4424, MetaCyc_GH9O_5045_MONOMER, UMN798_4428, UMN798_4780, UMN798_1383, UMN798_3542, UMN798_4406, MetaCyc_GH9O_5050_MONOMER, MetaCyc_GH9O_5545_MONOMER, UMN798_3337, MetaCyc_GH9O_3817_MONOMER, UMN798_3802, UMN798_4465, MetaCyc_GH9O_4345_MONOMER, MetaCyc_GH9O_5094_MONOMER, UMN798_3652, UMN798_2526, UMN798_2527, UMN798_2670, UMN798_3344, MetaCyc_GH9O_476_MONOMER, MetaCyc_GH9O_3825_MONOMER, UMN798_3329, MetaCyc_GH9O_3808_MONOMER, UMN798_3785, UMN798_4423, MetaCyc_GH9O_4323_MONOMER, UMN798_2516, UMN798_1640, UMN798_2667, MetaCyc_GH9O_479_MONOMER, MetaCyc_GH9O_1730_MONOMER, MetaCyc_GH9O_4175_MONOMER, UMN798_3763, MetaCyc_GH9O_5222_MONOMER